Sulfur metabolism in Streptococcus agalactiae NEM316
Subsystem of 211110.3 (emmamglass/PATHGENN), a genome-scale metabolic model of Streptococcus agalactiae NEM316. It holds 4 reactions and 4 genes.
The model file names no subsystems; reactions are grouped by the subsystem or pathway that their identifiers have in BiGG, VMH, KEGG or MetaCyc, so a group may be only a fragment of its pathway.
Gene identifiers with a prefix, such as sag:SAG0537, appear to be sequence matches in KEGG and can belong to other species.

1. 3'-Phospho-5'-Adenylyl Sulfate 3'-Phosphohydrolase (rxn33222_c), EC 3.1.3.7
   3-phosphoadenylylsulfate + H2O → APS + Phosphate  (cytosol)
   Genes: sag:SAG0537 or cdc:CD196_1175

2. thiosulfate:cyanide sulfurtranserase (rxn01416_c), EC 2.8.1.1
   HCN + H2S2O3 ⇌ Thiocyanate + H+ + Sulfite  (cytosol)
   Genes: fgu:SD28_01075

3. alkanesulfonate, reduced-FMN:oxygen oxidoreductase (rxn07204_c), EC 1.14.14.5
   Alkanesulfonate + O2 + FMNH2 ⇌ H2O + FMN + Sulfite + RCHO  (cytosol)
   Genes: pam:PANA_1376

4. L-Homocysteine Hydrogen-Sulfide-Lyase (Deaminating; 2-Oxobutanoate-Forming) (rxn00949_c), EC 4.4.1.2
   H2O + Homocysteine → NH3 + H+ + 2-Oxobutyrate + H2S  (cytosol)